A KEGG organism pathway
Organism: Penaeus chinensis (fleshy prawn) (Eukaryotes > Animals > other Arthropods > Crustaceans) (part 9 of 10)
Projected from a reference pathway through KEGG orthologs, so not all of it need apply to this organism.

Further reactions
* Glutathione <=> (5-L-Glutamyl)-L-amino acid. Glutathione + L-Amino acid <=> Cys-Gly + (5-L-Glutamyl)-L-amino acid (R01262, EC 2.3.2.2). Catalysed by gamma-glutamyltranspeptidase / glutathione hydrolase: 125034947; gamma-glutamyltranspeptidase / glutathione hydrolase / leukotriene-C4 hydrolase: 125038931.
* (5-L-Glutamyl)-L-amino acid <=> 5-Oxoproline. (5-L-Glutamyl)-L-amino acid <=> 5-Oxoproline + L-Amino acid (R03749, EC 4.3.2.9). Catalysed by gamma-glutamylcyclotransferase: 125041435.
* Glutathione <=> R-S-Glutathione. RX + Glutathione <=> Halide + R-S-Glutathione (R03522, EC 2.5.1.18). Catalysed by glutathione S-transferase: 125029145, 125034724, 125035473, 125036610, 125037357, 125037499, 125038743, 125038988, 125040784, 125040905, 125041638, 125041754, 125041783, 125041879, 125042690, 125047067, 125047239; prostaglandin-H2 D-isomerase / glutathione transferase: 125027208, 125039104, 125041333, 125046085, 125046152; glutathione S-transferase kappa 1: 125030832.
* R-S-Glutathione <=> R-S-Cysteinylglycine. R-S-Glutathione + H2O <=> R-S-Cysteinylglycine + L-Glutamate (R03916, EC 2.3.2.2). Catalysed by gamma-glutamyltranspeptidase / glutathione hydrolase: 125034947; gamma-glutamyltranspeptidase / glutathione hydrolase / leukotriene-C4 hydrolase: 125038931.
* R-S-Cysteinylglycine <=> S-Substituted L-cysteine. R-S-Cysteinylglycine + H2O <=> S-Substituted L-cysteine + Glycine (R04951, EC 3.4.11.1, 3.4.11.2). Catalysed by leucyl aminopeptidase: Dip-B; aminopeptidase N: 125026926, 125026927, 125026929, 125026930, 125026931, 125026932, 125026933, 125026934, 125027006, 125027124, 125027125, 125027250, 125027291, 125027633, 125034515, 125034744, 125039839, 125041630.
* Glutathione <=> 5-Oxoproline + Cys-Gly. Glutathione <=> Cys-Gly + 5-Oxoproline (R11861, EC 4.3.2.7). Catalysed by glutathione-specific gamma-glutamylcyclotransferase: 125032742.
* Glutathione disulfide <=> Glutathione. Hydrogen peroxide + 2 Glutathione <=> Glutathione disulfide + 2 H2O (R00274, EC 1.11.1.9). Catalysed by glutathione peroxidase: 125034690, 125036029, 125036163, 125044403.
* Glutathione disulfide <=> Glutathione. Insulin + 2 Glutathione <=> Reduced insulin + Glutathione disulfide (R02824, EC 1.8.4.2). Catalysed by protein-disulfide reductase (glutathione): 125029054.
* Glutathione disulfide <=> Glutathione. Lipid hydroperoxide + 2 Glutathione <=> Lipid + Glutathione disulfide + 2 H2O (R03167, EC 1.11.1.12). Catalysed by phospholipid-hydroperoxide glutathione peroxidase: Gtpx (125030356).
* Glutathione disulfide <=> Glutathione. Protein dithiol + Glutathione disulfide <=> Protein disulfide + 2 Glutathione (R03915, EC 1.8.4.2). Catalysed by protein-disulfide reductase (glutathione): 125029054.
* Glutathione disulfide <=> Glutathione. 2 Glutathione + ROOH <=> Glutathione disulfide + H2O + ROH (R12578, EC 1.11.1.27). Catalysed by peroxiredoxin 6: Prx6a.
* Lc4Cer <=> IV2Fuc-Lc4Cer. GDP-L-fucose + Lc4Cer <=> GDP + IV2Fuc-Lc4Cer (R06156, EC 2.4.1.69). Catalysed by galactoside 2-L-fucosyltransferase 1/2: 125040729, 125041424, 125041464, 125041465, 125042669, 125047484.
* (Gal)3 (Glc)1 (GlcNAc)1 (Cer)1 <=> Type IB glycolipid. GDP-L-fucose + G00038 <=> GDP + Type IB glycolipid (R06170, EC 2.4.1.69). Catalysed by galactoside 2-L-fucosyltransferase 1/2: 125040729, 125041424, 125041464, 125041465, 125042669, 125047484.
* nLc5Cer <=> nLc6Cer. UDP-D-galactose + nLc5Cer <=> UDP + nLc6Cer (R06033, EC 2.4.1.-). Catalysed by beta-1,4-galactosyltransferase 3: 125033909, 125034193, 125047668.
* IV3Gala-nLc4-Cer <=> Type II B antigen. GDP-L-fucose + IV3Gala-nLc4-Cer <=> GDP + Type II B antigen (R06027, EC 2.4.1.-). Catalysed by galactoside 2-L-fucosyltransferase 1/2: 125040729, 125041424, 125041464, 125041465, 125042669, 125047484.
* Paragloboside <=> IV2Fuc-nLc4Cer. GDP-L-fucose + Paragloboside <=> GDP + IV2Fuc-nLc4Cer (R06024, EC 2.4.1.69). Catalysed by galactoside 2-L-fucosyltransferase 1/2: 125040729, 125041424, 125041464, 125041465, 125042669, 125047484.
* Paragloboside <=> IV4Gala-nLc4-Cer. UDP-D-galactose + Paragloboside <=> UDP + IV4Gala-nLc4-Cer (R11375, EC 2.4.1.228). Catalysed by lactosylceramide 4-alpha-galactosyltransferase: 125027724, 125027902, 125028862, 125028863, 125028864, 125029140, 125030804, 125036716, 125041817, 125042062, 125045356, 125045357, 125045374.
* Dolichyl diphosphate <=> Dolichyl phosphate. Dolichyl diphosphate + H2O <=> Dolichyl phosphate + Orthophosphate (R01004, EC 3.6.1.43). Catalysed by dolichyldiphosphatase: 125044398.
* Pyridoxal <=> Pyridoxal phosphate. Pyridoxal phosphate + H2O <=> Pyridoxal + Orthophosphate (R00173, EC 3.1.3.74). Catalysed by pyridoxal phosphate phosphatase PHOSPHO2: 125037492.
* 4-Hydroxy-2-oxoglutarate <=> Glyoxylate. 4-Hydroxy-2-oxoglutarate <=> Pyruvate + Glyoxylate (R00470, EC 4.1.3.16). Catalysed by 4-hydroxy-2-oxoglutarate aldolase: 125038676.
* L-Asparagine <=> L-Aspartate. L-Asparagine + H2O <=> L-Aspartate + Ammonia (R00485, EC 3.5.1.1). Catalysed by L-asparaginase / beta-aspartyl-peptidase: 125032698.
* ITP <=> IDP. ITP + H2O <=> IDP + Orthophosphate (R00719, EC 3.6.1.5). Catalysed by apyrase: 125025655.
* IDP <=> IMP. IDP + H2O <=> IMP + Orthophosphate (R00961, EC 3.6.1.5, 3.6.1.6, 3.6.1.64). Catalysed by apyrase: 125025655; ectonucleoside triphosphate diphosphohydrolase 5/6: 125046929; soluble calcium-activated nucleotidase 1: 125043799; U8 snoRNA-decapping enzyme: 125044966.
* ITP <=> IMP. ITP + H2O <=> IMP + Diphosphate (R00720, EC 3.6.1.66). Catalysed by XTP/dITP diphosphohydrolase: 125026574.
* ITP <=> IDP. ATP + IDP <=> ADP + ITP (R00722, EC 2.7.4.6). Catalysed by nucleoside-diphosphate kinase: nmdyn-D7, awd, 125041447.
* Ethanol <=> Acetaldehyde. Ethanol + NADP+ <=> Acetaldehyde + NADPH + H+ (R00746, EC 1.1.1.2). Catalysed by alcohol dehydrogenase (NADP+): 125032761, 125034013, 125034014, 125034542, 125034748.
* Ethanol <=> Acetaldehyde. Ethanol + NAD+ <=> Acetaldehyde + NADH + H+ (R00754, EC 1.1.1.1). Catalysed by S-(hydroxymethyl)glutathione dehydrogenase / alcohol dehydrogenase: 125037478, 125037480.
* D-Sorbitol <=> D-Fructose. D-Sorbitol + NAD+ <=> D-Fructose + NADH + H+ (R00875, EC 1.1.1.14). Catalysed by L-iditol 2-dehydrogenase: 125031669, 125031870, 125041458, 125043595, 125043966.
* Dolichyl phosphate D-mannose <=> GDP-mannose + Dolichyl phosphate. GDP-mannose + Dolichyl phosphate <=> GDP + Dolichyl phosphate D-mannose (R01009, EC 2.4.1.83). Catalysed by dolichol-phosphate mannosyltransferase: Dpm1 (125028608); dolichol-phosphate mannosyltransferase subunit 3: Dpm3 (125047429).
* D-Ribose <=> D-Ribose 5-phosphate. ATP + D-Ribose <=> ADP + D-Ribose 5-phosphate (R01051, EC 2.7.1.15). Catalysed by ribokinase: 125042418.
* ADP-ribose <=> D-Ribose 5-phosphate. ADP-ribose + H2O <=> AMP + D-Ribose 5-phosphate (R01054, EC 3.6.1.13). Catalysed by ADP-ribose diphosphatase: 125041122.
* Histamine <=> L-Histidine. L-Histidine <=> Histamine + CO2 (R01167, EC 4.1.1.22). Catalysed by histidine decarboxylase: Hdc (125038377).
* L-Asparagine <=> 3-Cyano-L-alanine. L-Asparagine <=> 3-Cyano-L-alanine + H2O (R01267, EC 3.5.5.4, 4.2.1.65). Catalysed by beta-cyano-L-alanine hydratase/nitrilase: 125042571.
* 2-Oxosuccinamate <=> Oxaloacetate. 2-Oxosuccinamate + H2O <=> Oxaloacetate + Ammonia (R00348, EC 3.5.1.3). Catalysed by omega-amidase: 125026182.
* Acyl-[acyl-carrier protein] <=> trans-2,3-Dehydroacyl-[acyl-carrier protein]. Acyl-[acyl-carrier protein] + NADP+ <=> trans-2,3-Dehydroacyl-[acyl-carrier protein] + NADPH + H+ (R01404, EC 1.3.1.-). Catalysed by fatty acid synthase, animal type: FASN1; mitochondrial enoyl-[acyl-carrier protein] reductase / trans-2-enoyl-CoA reductase: 125038091.
* D-Xylose <=> D-Xylonolactone. D-Xylose + NADP+ <=> D-Xylonolactone + NADPH + H+ (R01430, EC 1.1.1.179). Catalysed by dihydrodiol dehydrogenase / D-xylose 1-dehydrogenase (NADP): 125024952, 125048036.
* D-Xylose <=> Xylitol. Xylitol + NADP+ <=> D-Xylose + NADPH + H+ (R01431, EC 1.1.1.21). Catalysed by aldehyde reductase: 125044752.
* D-Xylose <=> D-Xylulose (R01432, EC 5.3.1.5). Catalysed by xylose isomerase: 125039610, 125039611, 125039782, 125045746.
* Cob(I)alamin <=> Cobamide coenzyme. ATP + Cob(I)alamin <=> Triphosphate + Cobamide coenzyme (R01492, EC 2.5.1.17). Catalysed by cob(I)alamin adenosyltransferase: 125043235.
* Deoxycytidine <=> dCMP. dCMP + H2O <=> Deoxycytidine + Orthophosphate (R01664, EC 3.1.3.5, 3.1.3.89). Catalysed by 5'-nucleotidase: Nt5b, 125044613; 5'-deoxynucleotidase: 125033544.
* Butanoic acid <=> Butanoyl-CoA. ATP + Butanoic acid + CoA <=> AMP + Diphosphate + Butanoyl-CoA (R01176, EC 6.2.1.2). Catalysed by medium-chain acyl-CoA synthetase: 125033342.
* Pyridoxal <=> Pyridoxamine. Pyridoxamine + H2O + Oxygen <=> Pyridoxal + Ammonia + Hydrogen peroxide (R01710, EC 1.4.3.5). Catalysed by pyridoxamine 5'-phosphate oxidase: 125030583.
* Pyridoxal <=> Pyridoxine. Pyridoxine + Oxygen <=> Pyridoxal + Hydrogen peroxide (R01711, EC 1.4.3.5). Catalysed by pyridoxamine 5'-phosphate oxidase: 125030583.
* (R)-S-Lactoylglutathione <=> (R)-Lactate. (R)-S-Lactoylglutathione + H2O <=> Glutathione + (R)-Lactate (R01736, EC 3.1.2.6). Catalysed by hydroxyacylglutathione hydrolase: 125040185.
* D-Sorbitol <=> alpha-D-Glucose. D-Sorbitol + NADP+ <=> alpha-D-Glucose + NADPH + H+ (R01787, EC 1.1.1.21). Catalysed by aldehyde reductase: 125044752.
* Sedoheptulose <=> Sedoheptulose 7-phosphate. ATP + Sedoheptulose <=> ADP + Sedoheptulose 7-phosphate (R01844, EC 2.7.1.14). Catalysed by sedoheptulokinase: 125027355.
* D-Glucosamine <=> D-Glucosamine 6-phosphate. ATP + D-Glucosamine <=> ADP + D-Glucosamine 6-phosphate (R01961, EC 2.7.1.1). Catalysed by hexokinase: Hex-A.
* Imidazole-4-acetaldehyde <=> Imidazole-4-acetate. Imidazole-4-acetaldehyde + NAD+ + H2O <=> Imidazole-4-acetate + NADH + H+ (R04065, EC 1.2.1.3). Catalysed by aldehyde dehydrogenase (NAD+): Aldh, 125030608, 125045456; aldehyde dehydrogenase family 9 member A1: 125024670; aldehyde dehydrogenase family 7 member A1: Aldh7A1.
* N-Methylhistamine <=> Methylimidazole acetaldehyde. N-Methylhistamine + H2O + Oxygen <=> Methylimidazole acetaldehyde + Ammonia + Hydrogen peroxide (R04674, EC 1.4.3.4). Catalysed by monoamine oxidase: 125047895.
* Methylimidazole acetaldehyde <=> Methylimidazoleacetic acid. Methylimidazole acetaldehyde + NAD+ + H2O <=> Methylimidazoleacetic acid + NADH + H+ (R04996, EC 1.2.1.5). Catalysed by aldehyde dehydrogenase (NAD(P)+): 125029556, 125031807, 125036515.
* 5alpha-Pregnane-3,20-dione <=> Progesterone. 5alpha-Pregnane-3,20-dione + NADP+ <=> Progesterone + NADPH + H+ (R02208, EC 1.3.1.22). Catalysed by 3-oxo-5-alpha-steroid 4-dehydrogenase 3 / polyprenol reductase: 125042929.
* Prostaglandin H2 <=> Prostaglandin G2. Prostaglandin H2 + Acceptor + H2O <=> Prostaglandin G2 + Reduced acceptor (R00073, EC 1.14.99.1). Catalysed by prostaglandin-endoperoxide synthase 2: 125029591.
* Prostaglandin G2 <=> Arachidonate. Arachidonate + 2 Oxygen <=> Prostaglandin G2 (R01590, EC 1.14.99.1). Catalysed by prostaglandin-endoperoxide synthase 2: 125029591.
* Arachidonate <=> Phosphatidylcholine. Phosphatidylcholine + H2O <=> 1-Acyl-sn-glycero-3-phosphocholine + Arachidonate (R01317, EC 3.1.1.4). Catalysed by secretory phospholipase A2: 125031101, 125031256, 125033019, 125034791, 125045014; cytosolic phospholipase A2: 125029523; calcium-independent phospholipase A2: iPLA2-VIA, 125047204.
* 12(S)-HPETE <=> Hepoxilin A3 (R07039, EC 5.4.4.7). Catalysed by hydroperoxy icosatetraenoate dehydratase/isomerase: 125029265.
* 12(S)-HPETE <=> Hepoxilin B3 (R07040, EC 5.4.4.7). Catalysed by hydroperoxy icosatetraenoate dehydratase/isomerase: 125029265.
* Arachidonate <=> 14,15-EET. Arachidonate + Oxygen + NADPH + H+ <=> 14,15-EET + NADP+ + H2O (R07048, EC 1.14.14.1). Catalysed by cytochrome P450 family 2 subfamily B: 125047440; cytochrome P450 family 2 subfamily J: 125037284, 125037285, 125037286, 125037288, 125037553, 125040652, 125047318, 125047985.
* Arachidonate <=> 11,12-EET. Arachidonate + Oxygen + NADPH + H+ <=> 11,12-EET + NADP+ + H2O (R07050, EC 1.14.14.1). Catalysed by cytochrome P450 family 2 subfamily B: 125047440; cytochrome P450 family 2 subfamily J: 125037284, 125037285, 125037286, 125037288, 125037553, 125040652, 125047318, 125047985.
* Arachidonate <=> 8,9-EET. Arachidonate + Oxygen + NADPH + H+ <=> 8,9-EET + NADP+ + H2O (R07051, EC 1.14.14.1). Catalysed by cytochrome P450 family 2 subfamily B: 125047440; cytochrome P450 family 2 subfamily J: 125037284, 125037285, 125037286, 125037288, 125037553, 125040652, 125047318, 125047985.
* Arachidonate <=> 5,6-EET. Arachidonate + Oxygen + NADPH + H+ <=> 5,6-EET + NADP+ + H2O (R07052, EC 1.14.14.1). Catalysed by cytochrome P450 family 2 subfamily B: 125047440; cytochrome P450 family 2 subfamily J: 125037284, 125037285, 125037286, 125037288, 125037553, 125040652, 125047318, 125047985.
* Prostaglandin D2 <=> Prostaglandin H2. Prostaglandin H2 <=> Prostaglandin D2 (R02266, EC 5.3.99.2). Catalysed by prostaglandin-H2 D-isomerase / glutathione transferase: 125027208, 125039104, 125041333, 125046085, 125046152.
* Thromboxane A2 <=> Prostaglandin H2. Prostaglandin H2 <=> Thromboxane A2 (R02268, EC 5.3.99.5). Catalysed by thromboxane-A synthase: 125031830, 125042480.
* Nicotinamide-beta-riboside <=> Nicotinamide. Nicotinamide-beta-riboside + Orthophosphate <=> Nicotinamide + alpha-D-Ribose 1-phosphate (R02294, EC 2.4.2.1). Catalysed by purine-nucleoside phosphorylase: 125033950.
* Nicotinamide-beta-riboside <=> Nicotinamide D-ribonucleotide. Nicotinamide D-ribonucleotide + H2O <=> Nicotinamide-beta-riboside + Orthophosphate (R02323, EC 3.1.3.5). Catalysed by 5'-nucleotidase: Nt5b, 125044613.
* Nicotinamide D-ribonucleotide <=> NAD+. NAD+ + H2O <=> AMP + Nicotinamide D-ribonucleotide (R00103, EC 3.6.1.22, 3.6.1.9). Catalysed by ectonucleotide pyrophosphatase/phosphodiesterase family member 1/3: 125026369, 125033296, 125038178, 125040712; NAD+ diphosphatase: 125042634.
* Nicotinamide D-ribonucleotide <=> NAD+. ATP + Nicotinamide D-ribonucleotide <=> Diphosphate + NAD+ (R00137, EC 2.7.7.1, 2.7.7.18). Catalysed by nicotinamide mononucleotide adenylyltransferase: Nmnat.
* Nicotinamide D-ribonucleotide <=> Nicotinamide. Nicotinamide D-ribonucleotide + Diphosphate <=> Nicotinamide + 5-Phospho-alpha-D-ribose 1-diphosphate (R01271, EC 2.4.2.12). Catalysed by nicotinamide phosphoribosyltransferase: 125031477, 125031535.
* Nicotinamide-beta-riboside <=> Nicotinamide D-ribonucleotide. ATP + Nicotinamide-beta-riboside <=> ADP + Nicotinamide D-ribonucleotide (R02324, EC 2.7.1.22). Catalysed by nicotinamide/nicotinate riboside kinase: 125035292, 125043888, 125043965.
* Bilirubin <=> Bilirubin beta-diglucuronide. 2 UDP-glucuronate + Bilirubin <=> 2 UDP + Bilirubin beta-diglucuronide (R02389, EC 2.4.1.17). Catalysed by glucuronosyltransferase: 125025905, 125025914, 125029824, 125031848, 125040736, 125040775, 125040776, 125040844, 125040916.
* Cysteamine <=> Hypotaurine. Cysteamine + Oxygen <=> Hypotaurine (R02467, EC 1.13.11.19). Catalysed by cysteamine dioxygenase: 125037216.
* Deoxycytidine <=> Deoxyuridine. Deoxycytidine + H2O <=> Deoxyuridine + Ammonia (R02485, EC 3.5.4.5). Catalysed by cytidine deaminase: 125048409.
* Deoxyuridine <=> dUMP. ATP + Deoxyuridine <=> ADP + dUMP (R02099, EC 2.7.1.21). Catalysed by thymidine kinase: 125027019, 125027994, 125034743.
* Deoxyuridine <=> dUMP. dUMP + H2O <=> Deoxyuridine + Orthophosphate (R02102, EC 3.1.3.5, 3.1.3.89). Catalysed by 5'-nucleotidase: Nt5b, 125044613; 5'-deoxynucleotidase: 125033544.
* Deoxyuridine <=> Uracil. Deoxyuridine + Orthophosphate <=> Uracil + 2-Deoxy-D-ribose 1-phosphate (R02484, EC 2.4.2.3, 2.4.2.4, 2.4.2.1). Catalysed by uridine phosphorylase: 125032117; thymidine phosphorylase: 125026326; purine-nucleoside phosphorylase: 125033950.
* Cinnamoyl-CoA <=> trans-Cinnamate. ATP + trans-Cinnamate + CoA <=> AMP + Diphosphate + Cinnamoyl-CoA (R02255, EC 6.2.1.12). Catalysed by 4-coumarate--CoA ligase: 125028934, 125034560, 125035311, 125036518.
* (R)-Lactaldehyde <=> Methylglyoxal. (R)-Lactaldehyde + NAD+ <=> Methylglyoxal + NADH + H+ (R02527, EC 1.1.1.79). Catalysed by glyoxylate/hydroxypyruvate reductase: 125046892.
* (R)-S-Lactoylglutathione <=> Methylglyoxal. (R)-S-Lactoylglutathione <=> Glutathione + Methylglyoxal (R02530, EC 4.4.1.5). Catalysed by lactoylglutathione lyase: Glo1 (125036324).
* Prostaglandin F2alpha <=> Prostaglandin E2. Prostaglandin F2alpha + NADP+ <=> Prostaglandin E2 + NADPH + H+ (R02581, EC 1.1.1.184, 1.1.1.189). Catalysed by carbonyl reductase 1: 125043802; carbonyl reductase 3: 125043832.
* Prostaglandin E2 <=> Prostaglandin H2. Prostaglandin H2 <=> Prostaglandin E2 (R02265, EC 5.3.99.3). Catalysed by microsomal prostaglandin-E synthase 2: Su(P) (125042171); cytosolic prostaglandin-E synthase: p23 (125044957).
* N-Trimethyl-2-aminoethylphosphonate <=> CMP-N-trimethyl-2-aminoethylphosphonate. CTP + N-Trimethyl-2-aminoethylphosphonate <=> Diphosphate + CMP-N-trimethyl-2-aminoethylphosphonate (R02590, EC 2.7.7.15). Catalysed by choline-phosphate cytidylyltransferase: 125037608.
* beta-D-Fructose 2,6-bisphosphate <=> beta-D-Fructose 6-phosphate. beta-D-Fructose 2,6-bisphosphate + H2O <=> beta-D-Fructose 6-phosphate + Orthophosphate (R02731, EC 3.1.3.46). Catalysed by fructose-2,6-bisphosphatase: 125036118.
* beta-D-Fructose 6-phosphate <=> alpha-D-Glucose 6-phosphate. alpha-D-Glucose 6-phosphate <=> beta-D-Fructose 6-phosphate (R02740, EC 5.3.1.9). Catalysed by glucose-6-phosphate isomerase: Pgi.
* 2-Deoxy-D-ribose 1-phosphate <=> 2-Deoxy-D-ribose 5-phosphate (R02749, EC 5.4.2.7). Catalysed by phosphoglucomutase / phosphopentomutase: 125029569, 125029676.
* 2-Deoxy-D-ribose 5-phosphate <=> D-Glyceraldehyde 3-phosphate. 2-Deoxy-D-ribose 5-phosphate <=> D-Glyceraldehyde 3-phosphate + Acetaldehyde (R01066, EC 4.1.2.4). Catalysed by deoxyribose-phosphate aldolase: 125027789, 125028686.
* 2-Deoxy-D-ribose 5-phosphate <=> Deoxyribose. 2-Deoxy-D-ribose 5-phosphate + ADP <=> Deoxyribose + ATP (R02750, EC 2.7.1.15). Catalysed by ribokinase: 125042418.
* 3-Oxoacyl-[acyl-carrier protein] <=> (3R)-3-Hydroxyacyl-[acyl-carrier protein]. (3R)-3-Hydroxyacyl-[acyl-carrier protein] + NADP+ <=> 3-Oxoacyl-[acyl-carrier protein] + NADPH + H+ (R02767, EC 1.1.1.100). Catalysed by 3-oxoacyl-[acyl-carrier protein] reductase: 125037840.
* (3R)-3-Hydroxyacyl-[acyl-carrier protein] <=> trans-2,3-Dehydroacyl-[acyl-carrier protein]. (3R)-3-Hydroxyacyl-[acyl-carrier protein] <=> trans-2,3-Dehydroacyl-[acyl-carrier protein] + H2O (R10208, EC 4.2.1.-). Catalysed by 3-hydroxyacyl-thioester dehydratase, animal type: 125028775.
* XTP <=> Xanthosine 5'-phosphate. XTP + H2O <=> Xanthosine 5'-phosphate + Diphosphate (R02720, EC 3.6.1.66). Catalysed by XTP/dITP diphosphohydrolase: 125026574.
* 5-Hydroxyindoleacetaldehyde <=> Serotonin. Serotonin + H2O + Oxygen <=> 5-Hydroxyindoleacetaldehyde + Ammonia + Hydrogen peroxide (R02908, EC 1.4.3.4). Catalysed by monoamine oxidase: 125047895.
* Pantetheine <=> Pantothenate. Pantetheine + H2O <=> Pantothenate + Cysteamine (R02973, EC 3.5.1.92). Catalysed by pantetheine hydrolase: 125024539, 125048283.
* Leukotriene B4 <=> Leukotriene A4. Leukotriene A4 + H2O <=> Leukotriene B4 (R03057, EC 3.3.2.6). Catalysed by leukotriene-A4 hydrolase: 125032458.
* 5(S)-HPETE <=> 5(S)-HETE. 2 Glutathione + 5(S)-HPETE <=> Glutathione disulfide + 5(S)-HETE + H2O (R07034, EC 1.11.1.12). Catalysed by phospholipid-hydroperoxide glutathione peroxidase: Gtpx.
* 3-Mercaptolactate <=> Mercaptopyruvate. 3-Mercaptolactate + NAD+ <=> Mercaptopyruvate + NADH + H+ (R03104, EC 1.1.1.27). Catalysed by L-lactate dehydrogenase: 125043527.
* 4-Trimethylammoniobutanal <=> 4-Trimethylammoniobutanoate. 4-Trimethylammoniobutanal + NAD+ + H2O <=> 4-Trimethylammoniobutanoate + NADH + H+ (R03283, EC 1.2.1.3, 1.2.1.47). Catalysed by aldehyde dehydrogenase (NAD+): Aldh, 125030608, 125045456; aldehyde dehydrogenase family 9 member A1: 125024670; aldehyde dehydrogenase family 7 member A1: Aldh7A1.
* 4-Trimethylammoniobutanoate <=> Carnitine. 4-Trimethylammoniobutanoate + 2-Oxoglutarate + Oxygen <=> Carnitine + Succinate + CO2 (R02397, EC 1.14.11.1). Catalysed by gamma-butyrobetaine dioxygenase: Tmlh (125030738), 125035789, 125036116, 125038177, 125038190, 125042433, 125045149, 125045150, 125046264, 125046914.
* Pseudouridine <=> Pseudouridine 5'-phosphate. ATP + Pseudouridine <=> ADP + Pseudouridine 5'-phosphate (R03315, EC 2.7.1.83). Catalysed by pseudouridylate synthase / pseudouridine kinase: 125037444.
* Protein lysine <=> Procollagen 5-hydroxy-L-lysine. Protein lysine + 2-Oxoglutarate + Oxygen <=> Procollagen 5-hydroxy-L-lysine + Succinate + CO2 (R03376, EC 1.14.11.4). Catalysed by procollagen-lysine,2-oxoglutarate 5-dioxygenase 1: 125036217; procollagen-lysine,2-oxoglutarate 5-dioxygenase 2: 125029060; lysyl hydroxylase/galactosyltransferase/glucosyltransferase: 125036057, 125041711, 125042482.
* Procollagen 5-hydroxy-L-lysine <=> 5-(D-Galactosyloxy)-L-lysine-procollagen. UDP-alpha-D-galactose + Procollagen 5-hydroxy-L-lysine <=> UDP + 5-(D-Galactosyloxy)-L-lysine-procollagen (R03380, EC 2.4.1.50). Catalysed by collagen beta-1,O-galactosyltransferase: 125026377; lysyl hydroxylase/galactosyltransferase/glucosyltransferase: 125036057, 125041711, 125042482.
* L-Hydroxylysine <=> 5-Phosphooxy-L-lysine. GTP + L-Hydroxylysine <=> GDP + 5-Phosphooxy-L-lysine (R03378, EC 2.7.1.81). Catalysed by hydroxylysine kinase: 125047454.
* 1-(1-Alkenyl)-sn-glycero-3-phosphoethanolamine <=> sn-Glycero-3-phosphoethanolamine. 1-(1-Alkenyl)-sn-glycero-3-phosphoethanolamine + H2O <=> Aldehyde + sn-Glycero-3-phosphoethanolamine (R03415, EC 3.3.2.2). Catalysed by alkenylglycerophosphocholine hydrolase: 125035815, 125036140.
* 1D-myo-Inositol 3,4,5,6-tetrakisphosphate <=> 1D-myo-Inositol 1,3,4,5,6-pentakisphosphate. ATP + 1D-myo-Inositol 3,4,5,6-tetrakisphosphate <=> ADP + 1D-myo-Inositol 1,3,4,5,6-pentakisphosphate (R03479, EC 2.7.1.134). Catalysed by inositol-1,3,4-trisphosphate 5/6-kinase / inositol-tetrakisphosphate 1-kinase: 125039986.
* Phylloquinone <=> Vitamin K1 epoxide. Phylloquinone + Oxidized dithiothreitol + H2O <=> Vitamin K1 epoxide + Dithiothreitol (R03511, EC 1.17.4.4). Catalysed by vitamin-K-epoxide reductase (warfarin-sensitive): Vkor (125025702).
* Vitamin K1 epoxide <=> Phylloquinol. Gla protein + Vitamin K1 epoxide + H2O <=> Gla protein precursor + Phylloquinol + CO2 + Oxygen (R05144, EC 4.1.1.90). Catalysed by vitamin K-dependent gamma-carboxylase: 125042198.
* 2-Hydroxyglutarate <=> 2-Oxoglutarate. 2-Hydroxyglutarate + FAD <=> 2-Oxoglutarate + FADH2 (R03534, EC 1.1.99.2). Catalysed by 2-hydroxyglutarate dehydrogenase: L2HGDH (125043203).
* Carbamate <=> Carbamoyl phosphate. ATP + Carbamate <=> ADP + Carbamoyl phosphate (R01395, EC 6.3.5.5). Catalysed by carbamoyl-phosphate synthase / aspartate carbamoyltransferase / dihydroorotase: rudimentary.
* L-Selenocysteine <=> L-Alanine + Hydrogen selenide. L-Selenocysteine + Reduced acceptor <=> Hydrogen selenide + L-Alanine + Acceptor (R03599, EC 4.4.1.16). Catalysed by selenocysteine lyase: 125028938.
* Hydrogen selenide <=> Selenophosphoric acid. ATP + Hydrogen selenide + H2O <=> AMP + Selenophosphoric acid + Orthophosphate (R03595, EC 2.7.9.3). Catalysed by selenide, water dikinase: Sps1 (125037803).
* Selenophosphoric acid <=> L-Selenocysteinyl-tRNA(Sec). O-Phosphoseryl-tRNA(Sec) + Selenophosphoric acid + H2O <=> L-Selenocysteinyl-tRNA(Sec) + 2 Orthophosphate (R08224, EC 2.9.1.2). Catalysed by O-phospho-L-seryl-tRNASec:L-selenocysteinyl-tRNA synthase: 125027115.
* Linoleate <=> Phosphatidylcholine. Phosphatidylcholine + H2O <=> 1-Acyl-sn-glycero-3-phosphocholine + Linoleate (R07064, EC 3.1.1.4). Catalysed by secretory phospholipase A2: 125031101, 125031256, 125033019, 125034791, 125045014; cytosolic phospholipase A2: 125029523; calcium-independent phospholipase A2: iPLA2-VIA, 125047204.
* Glutaminyl-tRNA <=> L-Glutamine. ATP + L-Glutamine + tRNA(Gln) <=> AMP + Diphosphate + Glutaminyl-tRNA (R03652, EC 6.1.1.18). Catalysed by glutaminyl-tRNA synthetase: GlnRS (125030622), 125043269.
* 5,6-Dihydroxyindole <=> Indole-5,6-quinone. 2 5,6-Dihydroxyindole + Oxygen <=> 2 Indole-5,6-quinone + 2 H2O (R04884, EC 1.14.18.1). Catalysed by tyrosinase: 125026552, 125031336, 125045898, 125045899, 125046082, 125046086, 125046091, 125046093, 125046164, 125046223, 125046228, 125046232, 125046233, 125046236, 125046240, 125046244, 125046247.
* 2-Dehydro-3-deoxy-L-fuconate <=> L-Fuconate. L-Fuconate <=> 2-Dehydro-3-deoxy-L-fuconate + H2O (R03688, EC 4.2.1.68). Catalysed by L-fuconate dehydratase: 125031751.
* Aminoacetone <=> Methylglyoxal. Aminoacetone + H2O + Oxygen <=> Methylglyoxal + Ammonia + Hydrogen peroxide (R02529, EC 1.4.3.4). Catalysed by monoamine oxidase: 125047895.
* Tryparedoxin <=> Tryparedoxin disulfide. 2'-Deoxyribonucleoside diphosphate + Tryparedoxin disulfide + H2O <=> Ribonucleoside diphosphate + Tryparedoxin (R08363, EC 1.17.4.1). Catalysed by ribonucleoside-diphosphate reductase subunit M1: RnrL; ribonucleoside-diphosphate reductase subunit M2: RnrS.
* Protein lysine <=> Protein N6-methyl-L-lysine. Protein lysine + S-Adenosyl-L-methionine <=> Protein N6-methyl-L-lysine + S-Adenosyl-L-homocysteine (R03875, EC 2.1.1.354, 2.1.1.355, 2.1.1.356, 2.1.1.357, 2.1.1.359, 2.1.1.360, 2.1.1.361, 2.1.1.367, 2.1.1.60). Catalysed by [histone H3]-lysine9 N-methyltransferase (ecotropic virus integration site 1 protein): 125030615; [histone H3]-lysine4 N-trimethyltransferase ASH1L: ash1 (125045877); [histone H3]-lysine4 N-trimethyltransferase MLL1: 125032378, 125032379; [histone H3]-lysine4 N-trimethyltransferase MLL3: 125025624; [histone H3]-lysine4 N-trimethyltransferase MLL5: 125043667; [histone H3]-lysine9 N-trimethyltransferase SUV39H: 125038185; [histone H3]-lysine9 N-trimethyltransferase EHMT: G9a (125048239); [histone H3]-lysine4 N-trimethyltransferase SETD1: Set1 (125026338); [histone H3]-lysine36 N-trimethyltransferase: Set2 (125026494); [histone H3]-lysine36 N-dimethyltransferase NSD2: NSD (125047514); [histone H3]-lysine4/36 N-trimethyltransferase SMYD: 125030454, 125033310, 125033701, 125042655; [histone H3]-lysine79 N-trimethyltransferase: gpp (125035042); [histone H4]-lysine20 N-methyltransferase SETD8: Set8 (125035469); [histone H3]-lysine27 N-trimethyltransferase EZH2: E(z) (125041678); calmodulin-lysine N-methyltransferase: 125046791; [histone H3]-lysine4 N-trimethyltransferase PRDM7/9: 125030661, 125035400, 125040858, 125041519.
* Protein N6-methyl-L-lysine <=> Protein N6,N6-dimethyl-L-lysine. S-Adenosyl-L-methionine + Protein N6-methyl-L-lysine <=> S-Adenosyl-L-homocysteine + Protein N6,N6-dimethyl-L-lysine (R04866, EC 2.1.1.354, 2.1.1.355, 2.1.1.356, 2.1.1.357, 2.1.1.359, 2.1.1.360, 2.1.1.362, 2.1.1.60). Catalysed by [histone H3]-lysine4 N-trimethyltransferase ASH1L: ash1; [histone H3]-lysine4 N-trimethyltransferase MLL1: 125032378, 125032379; [histone H3]-lysine4 N-trimethyltransferase MLL3: 125025624; [histone H3]-lysine4 N-trimethyltransferase MLL5: 125043667; [histone H3]-lysine9 N-trimethyltransferase SUV39H: 125038185; [histone H3]-lysine9 N-trimethyltransferase EHMT: G9a; [histone H3]-lysine4 N-trimethyltransferase SETD1: Set1; [histone H3]-lysine36 N-trimethyltransferase: Set2; [histone H3]-lysine36 N-dimethyltransferase NSD2: NSD; [histone H3]-lysine4/36 N-trimethyltransferase SMYD: 125030454, 125033310, 125033701, 125042655; [histone H3]-lysine79 N-trimethyltransferase: gpp; [histone H4]-N-methyl-L-lysine20 N-methyltransferase: Hmt4-20 (125045839); [histone H3]-lysine27 N-trimethyltransferase EZH2: E(z); calmodulin-lysine N-methyltransferase: 125046791; [histone H3]-lysine4 N-trimethyltransferase PRDM7/9: 125030661, 125035400, 125040858, 125041519.
* Protein N6,N6-dimethyl-L-lysine <=> Protein N6,N6,N6-trimethyl-L-lysine. S-Adenosyl-L-methionine + Protein N6,N6-dimethyl-L-lysine <=> S-Adenosyl-L-homocysteine + Protein N6,N6,N6-trimethyl-L-lysine (R04867, EC 2.1.1.354, 2.1.1.355, 2.1.1.356, 2.1.1.359, 2.1.1.360, 2.1.1.366, 2.1.1.60). Catalysed by [histone H3]-lysine4 N-trimethyltransferase ASH1L: ash1; [histone H3]-lysine4 N-trimethyltransferase MLL1: 125032378, 125032379; [histone H3]-lysine4 N-trimethyltransferase MLL3: 125025624; [histone H3]-lysine4 N-trimethyltransferase MLL5: 125043667; [histone H3]-lysine9 N-trimethyltransferase SUV39H: 125038185; [histone H3]-lysine9 N-trimethyltransferase EHMT: G9a; [histone H3]-N6,N6-dimethyl-lysine9 N-methyltransferase: egg (125026400); [histone H3]-lysine4 N-trimethyltransferase SETD1: Set1; [histone H3]-lysine36 N-trimethyltransferase: Set2; [histone H3]-lysine36 N-dimethyltransferase NSD2: NSD; [histone H3]-lysine4/36 N-trimethyltransferase SMYD: 125030454, 125033310, 125033701, 125042655; [histone H3]-lysine79 N-trimethyltransferase: gpp; [histone H3]-lysine27 N-trimethyltransferase EZH2: E(z); calmodulin-lysine N-methyltransferase: 125046791; [histone H3]-lysine4 N-trimethyltransferase PRDM7/9: 125030661, 125035400, 125040858, 125041519.
* Glutaminyl-tRNA <=> L-Glutamyl-tRNA(Gln). Glutaminyl-tRNA + L-Glutamate + Orthophosphate + ADP <=> L-Glutamyl-tRNA(Gln) + L-Glutamine + ATP + H2O (R03905, EC 6.3.5.7). Catalysed by aspartyl-tRNA(Asn)/glutamyl-tRNA(Gln) amidotransferase subunit A: GatA (125047854); aspartyl-tRNA(Asn)/glutamyl-tRNA(Gln) amidotransferase subunit B: GatB (125027933); aspartyl-tRNA(Asn)/glutamyl-tRNA(Gln) amidotransferase subunit C: GatC (125026268).
* 3-Hydroxyisovaleryl-CoA <=> 3-Methylcrotonyl-CoA. 3-Hydroxyisovaleryl-CoA <=> 3-Methylcrotonyl-CoA + H2O (R04137, EC 4.2.1.17). Catalysed by enoyl-CoA hydratase: Echs1; enoyl-CoA hydratase / long-chain 3-hydroxyacyl-CoA dehydrogenase: Mtpalpha.
* 2-Acyl-1-alkyl-sn-glycero-3-phosphate <=> 1-Alkyl-2-acylglycerol. 2-Acyl-1-alkyl-sn-glycero-3-phosphate + H2O <=> 1-Alkyl-2-acylglycerol + Orthophosphate (R04162, EC 3.1.3.4). Catalysed by phospholipid phosphatase: 125029424, 125036810.
* Globoside <=> alpha-D-Galactosyl-(1->4)-beta-D-galactosyl-(1->4)-beta-D-glucosyl-(1<->1)-ceramide. alpha-D-Galactosyl-(1->4)-beta-D-galactosyl-(1->4)-beta-D-glucosyl-(1<->1)-ceramide + N-Acetyl-D-galactosamine <=> Globoside + H2O (R04184, EC 3.2.1.52). Catalysed by hexosaminidase: 125028009, 125030517, 125030530, 125030556, 125033499, 125033659, 125041176.
* (2S,3S)-3-Hydroxy-2-methylbutanoyl-CoA <=> 2-Methylacetoacetyl-CoA. (2S,3S)-3-Hydroxy-2-methylbutanoyl-CoA + NAD+ <=> 2-Methylacetoacetyl-CoA + NADH + H+ (R04203, EC 1.1.1.178, 1.1.1.35). Catalysed by 3-hydroxyacyl-CoA dehydrogenase: 125032940; 3-hydroxyacyl-CoA dehydrogenase / 3-hydroxy-2-methylbutyryl-CoA dehydrogenase: scu (125039767).
* (2S,3S)-3-Hydroxy-2-methylbutanoyl-CoA <=> 2-Methylbut-2-enoyl-CoA. (2S,3S)-3-Hydroxy-2-methylbutanoyl-CoA <=> 2-Methylbut-2-enoyl-CoA + H2O (R04204, EC 4.2.1.17). Catalysed by enoyl-CoA hydratase: Echs1; enoyl-CoA hydratase / long-chain 3-hydroxyacyl-CoA dehydrogenase: Mtpalpha.

This pathway is Metabolic pathways - Penaeus chinensis (fleshy prawn).
KEGG pathway pchn01100
